Cardiolipin Biosynthesis CL(i-13:0/a-15:0/a-21:0/i-24:0) (SMP0055675, PW056592)

Organism: Homo sapiens
Category: Disease

Summary
Cardiolipin (CL) is an important component of the inner mitochondrial membrane where it constitutes about 20% of the total lipid composition. It is essential for the optimal function of numerous enzymes that are involved in mitochondrial energy metabolism. (Wikipedia) Cardiolipin biosynthesis occurs mainly in the mitochondria, but there also exists an alternative synthesis route for CDP-diacylglycerol that takes place in the endoplasmic reticulum. This second route may supplement this pathway. All membrane-localized enzymes are coloured dark green in the image. First, dihydroxyacetone phosphate (or glycerone phosphate) from glycolysis is used by the cytosolic enzyme glycerol-3-phosphate dehydrogenase [NAD(+)] to synthesize sn-glycerol 3-phosphate. Second, the mitochondrial outer membrane enzyme glycerol-3-phosphate acyltransferase esterifies an acyl-group to the sn-1 position of sn-glycerol 3-phosphate to form 1-acyl-sn-glycerol 3-phosphate (lysophosphatidic acid or LPA). Third, the enzyme 1-acyl-sn-glycerol-3-phosphate acyltransferase converts LPA into phosphatidic acid (PA or 1,2-diacyl-sn-glycerol 3-phosphate) by esterifying an acyl-group to the sn-2 position of the glycerol backbone. PA is then transferred to the inner mitochondrial membrane to continue cardiolipin synthesis. Fourth, magnesium-dependent phosphatidate cytidylyltransferase catalyzes the conversion of PA into CDP-diacylglycerol. Fifth, CDP-diacylglycerol--glycerol-3-phosphate 3-phosphatidyltransferase synthesizes phosphatidylglycerophosphate (PGP). Sixth, phosphatidylglycerophosphatase and protein-tyrosine phosphatase dephosphorylates PGP to form phosphatidylglycerol (PG). Last, cardiolipin synthase catalyzes the synthesis of cardiolipin by transferring a phosphatidyl group from a second CDP-diacylglycerol to PG. It requires a divalent metal cation cofactor. Newly synthesized cardiolipins undergo remodeling, a process carried out by the enzyme tafazzin. A mutated tafazzin gene disrupts this post-synthetic remodeling and causes Barth syndrome (BTHS), an X-linked human disease (PMID: 16973164). BTHS patients seem to lack acyl specificity and consequently, many potential cardiolipin species can exist (PMID: 16226238).

Reactions and transport
1. NADH + Dihydroxyacetone phosphate + Hydrogen Ion => NAD + Glycerol 3-phosphate; catalyst: Glycerol-3-phosphate dehydrogenase [NAD(+)], cytoplasmic (GPD1)
2. Isotridecanoyl-CoA + Glycerol 3-phosphate => Coenzyme A + LPA(i-13:0/0:0); catalyst: Glycerol-3-phosphate acyltransferase 1, mitochondrial (GPAM)
3. LPA(i-13:0/0:0) + Anteisopentadecanoyl-CoA => Coenzyme A + PA(i-13:0/a-15:0); catalyst: 1-acyl-sn-glycerol-3-phosphate acyltransferase epsilon (AGPAT5)
4. Cytidine triphosphate + PA(i-13:0/a-15:0) => CDP-DG(i-13:0/a-15:0) + Pyrophosphate; catalyst: Phosphatidate cytidylyltransferase 2 (CDS2); EC 2.7.7.41
5. CDP-DG(i-13:0/a-15:0) + Glycerol 3-phosphate => PGP(i-13:0/a-15:0) + Cytidine monophosphate; catalyst: CDP-diacylglycerol--glycerol-3-phosphate 3-phosphatidyltransferase, mitochondrial (PGS1); EC 2.7.8.5
6. PGP(i-13:0/a-15:0) + Water => PG(i-13:0/a-15:0) + Phosphate; catalyst: Phosphatidylglycerophosphatase and protein-tyrosine phosphatase 1 (PTPMT1)
7. CDP-DG(a-21:0/i-24:0) + PG(i-13:0/a-15:0) => Cytidine monophosphate + CL(i-13:0/a-15:0/a-21:0/i-24:0); catalyst: Cardiolipin synthase (CRLS1)

Linked pathways
Glycolysis via Dihydroxyacetone phosphate

Proteins
Phosphatidate cytidylyltransferase 2 (CDS2, O95674); Cardiolipin synthase (CRLS1, Q9UJA2); CDP-diacylglycerol--glycerol-3-phosphate 3-phosphatidyltransferase, mitochondrial (PGS1, Q32NB8); Glycerol-3-phosphate acyltransferase 1, mitochondrial (GPAM, Q9HCL2); Glycerol-3-phosphate dehydrogenase [NAD(+)], cytoplasmic (GPD1, P21695); Phosphatidylglycerophosphatase and protein-tyrosine phosphatase 1 (PTPMT1, Q8WUK0); 1-acyl-sn-glycerol-3-phosphate acyltransferase epsilon (AGPAT5, Q9NUQ2)

Metabolites
Anteisopentadecanoyl-CoA; CDP-DG(a-21:0/i-24:0); CDP-DG(i-13:0/a-15:0); CL(i-13:0/a-15:0/a-21:0/i-24:0); Coenzyme A; Cytidine monophosphate; Cytidine triphosphate; Dihydroxyacetone phosphate; Glycerol 3-phosphate; Hydrogen Ion; Isotridecanoyl-CoA; LPA(i-13:0/0:0); NAD; NADH; PA(i-13:0/a-15:0); PG(i-13:0/a-15:0); PGP(i-13:0/a-15:0); Phosphate; Pyrophosphate; Water

References
PMID 16678169, PMID 21173190, PMID 22409430, PMID 18238778, PMID 16460752, PMID 24549054, PMID 7772607, PMID 14702039, PMID 17974005